Pathway: Biosynthesis of secondary metabolites - Pseudoxanthomonas mexicana (part 1 of 3)
KEGG pathway pmex01110
Organism: Pseudoxanthomonas mexicana (Prokaryotes > Bacteria > other Gammaproteobacteria > Pseudoxanthomonas)
The steps and any description are KEGG's general ones. This genome's genes are matched to them by orthology.
Class: Pathway map

Valine/isoleucine biosynthesis, pyruvate => valine / 2-oxobutanoate => isoleucine (module M00019, complete in this genome):
(1) Pyruvate <=> (S)-2-Acetolactate. (S)-2-Acetolactate + CO2 <=> 2 Pyruvate (R00226, EC 2.2.1.6). Catalysed by acetolactate synthase I/II/III large subunit: H4W19_15715; acetolactate synthase II small subunit: H4W19_15710.
(2) (S)-2-Acetolactate <=> 3-Hydroxy-3-methyl-2-oxobutanoic acid (R05071, EC 1.1.1.86). Catalysed by ketol-acid reductoisomerase: ilvC (H4W19_15720).
(3) 3-Hydroxy-3-methyl-2-oxobutanoic acid <=> (R)-2,3-Dihydroxy-3-methylbutanoate. (R)-2,3-Dihydroxy-3-methylbutanoate + NADP+ <=> 3-Hydroxy-3-methyl-2-oxobutanoic acid + NADPH + H+ (R04440, EC 1.1.1.86). Catalysed by ketol-acid reductoisomerase: ilvC.
  Alternative to steps 2-3: (S)-2-Acetolactate => (R)-2,3-Dihydroxy-3-methylbutanoate. (R)-2,3-Dihydroxy-3-methylbutanoate + NADP+ <=> (S)-2-Acetolactate + NADPH + H+ (R04439, EC 1.1.1.86). Catalysed by ketol-acid reductoisomerase: ilvC.
(4) (R)-2,3-Dihydroxy-3-methylbutanoate <=> 3-Methyl-2-oxobutanoic acid. (R)-2,3-Dihydroxy-3-methylbutanoate <=> 3-Methyl-2-oxobutanoic acid + H2O (R04441, EC 4.2.1.9). Catalysed by dihydroxy-acid dehydratase: ilvD (H4W19_15725).
(5) 3-Methyl-2-oxobutanoic acid <=> L-Valine. L-Valine + 2-Oxoglutarate <=> 3-Methyl-2-oxobutanoic acid + L-Glutamate (R01214, EC 2.6.1.42). Catalysed by branched-chain amino acid aminotransferase: H4W19_17690.
(6) New starting compound: 2-Oxobutanoate <=> (S)-2-Aceto-2-hydroxybutanoate. Pyruvate + 2-Oxobutanoate <=> (S)-2-Aceto-2-hydroxybutanoate + CO2 (R08648, EC 2.2.1.6). Catalysed by acetolactate synthase I/II/III large subunit: H4W19_15715; acetolactate synthase II small subunit: H4W19_15710.
(7) (S)-2-Aceto-2-hydroxybutanoate <=> (R)-3-Hydroxy-3-methyl-2-oxopentanoate (R05069, EC 1.1.1.86). Catalysed by ketol-acid reductoisomerase: ilvC.
(8) (R)-3-Hydroxy-3-methyl-2-oxopentanoate <=> (R)-2,3-Dihydroxy-3-methylpentanoate. (R)-2,3-Dihydroxy-3-methylpentanoate + NADP+ <=> (R)-3-Hydroxy-3-methyl-2-oxopentanoate + NADPH + H+ (R05068, EC 1.1.1.86). Catalysed by ketol-acid reductoisomerase: ilvC.
(9) (R)-2,3-Dihydroxy-3-methylpentanoate <=> (S)-3-Methyl-2-oxopentanoic acid. (R)-2,3-Dihydroxy-3-methylpentanoate <=> (S)-3-Methyl-2-oxopentanoic acid + H2O (R05070, EC 4.2.1.9). Catalysed by dihydroxy-acid dehydratase: ilvD.
(10) (S)-3-Methyl-2-oxopentanoic acid <=> L-Isoleucine. L-Isoleucine + 2-Oxoglutarate <=> (S)-3-Methyl-2-oxopentanoic acid + L-Glutamate (R02199, EC 2.6.1.42). Catalysed by branched-chain amino acid aminotransferase: H4W19_17690.

Histidine biosynthesis, PRPP => histidine (module M00026, complete in this genome):
(1) 5-Phospho-alpha-D-ribose 1-diphosphate <=> 1-(5-Phospho-D-ribosyl)-ATP. 1-(5-Phospho-D-ribosyl)-ATP + Diphosphate <=> ATP + 5-Phospho-alpha-D-ribose 1-diphosphate (R01071, EC 2.4.2.17). Catalysed by ATP phosphoribosyltransferase: H4W19_02515.
(2) 1-(5-Phospho-D-ribosyl)-ATP <=> Phosphoribosyl-AMP. 1-(5-Phospho-D-ribosyl)-ATP + H2O <=> Phosphoribosyl-AMP + Diphosphate (R04035, EC 3.6.1.31). Catalysed by phosphoribosyl-AMP cyclohydrolase / phosphoribosyl-ATP pyrophosphohydrolase: H4W19_02550.
(3) Phosphoribosyl-AMP <=> 5-(5-Phospho-D-ribosylaminoformimino)-1-(5-phosphoribosyl)-imidazole-4-carboxamide. Phosphoribosyl-AMP + H2O <=> 5-(5-Phospho-D-ribosylaminoformimino)-1-(5-phosphoribosyl)-imidazole-4-carboxamide (R04037, EC 3.5.4.19). Catalysed by phosphoribosyl-AMP cyclohydrolase / phosphoribosyl-ATP pyrophosphohydrolase: H4W19_02550.
(4) 5-(5-Phospho-D-ribosylaminoformimino)-1-(5-phosphoribosyl)-imidazole-4-carboxamide <=> N-(5'-Phospho-D-1'-ribulosylformimino)-5-amino-1-(5''-phospho-D-ribosyl)-4-imidazolecarboxamide (R04640, EC 5.3.1.16). Catalysed by phosphoribosylformimino-5-aminoimidazole carboxamide ribotide isomerase: hisA (H4W19_02540).
(5) N-(5'-Phospho-D-1'-ribulosylformimino)-5-amino-1-(5''-phospho-D-ribosyl)-4-imidazolecarboxamide <=> D-erythro-1-(Imidazol-4-yl)glycerol 3-phosphate. N-(5'-Phospho-D-1'-ribulosylformimino)-5-amino-1-(5''-phospho-D-ribosyl)-4-imidazolecarboxamide + L-Glutamine <=> D-erythro-1-(Imidazol-4-yl)glycerol 3-phosphate + 1-(5'-Phosphoribosyl)-5-amino-4-imidazolecarboxamide + L-Glutamate (R04558, EC 4.3.2.10). Catalysed by imidazole glycerol-phosphate synthase subunit HisF: hisF (H4W19_02545); imidazole glycerol-phosphate synthase subunit HisH: hisH (H4W19_02535).
(6) D-erythro-1-(Imidazol-4-yl)glycerol 3-phosphate <=> 3-(Imidazol-4-yl)-2-oxopropyl phosphate. D-erythro-1-(Imidazol-4-yl)glycerol 3-phosphate <=> 3-(Imidazol-4-yl)-2-oxopropyl phosphate + H2O (R03457, EC 4.2.1.19). Catalysed by imidazoleglycerol-phosphate dehydratase / histidinol-phosphatase: hisB (H4W19_02530).
(7) 3-(Imidazol-4-yl)-2-oxopropyl phosphate <=> L-Histidinol phosphate. L-Histidinol phosphate + 2-Oxoglutarate <=> 3-(Imidazol-4-yl)-2-oxopropyl phosphate + L-Glutamate (R03243, EC 2.6.1.9). Catalysed by histidinol-phosphate aminotransferase: H4W19_02525.
(8) L-Histidinol phosphate <=> L-Histidinol. L-Histidinol phosphate + H2O <=> L-Histidinol + Orthophosphate (R03013, EC 3.1.3.15). Catalysed by imidazoleglycerol-phosphate dehydratase / histidinol-phosphatase: hisB.
(9) L-Histidinol <=> L-Histidinal. L-Histidinol + NAD+ <=> L-Histidinal + NADH + H+ (R03012, EC 1.1.1.23). Catalysed by histidinol dehydrogenase: hisD (H4W19_02520).
(10) L-Histidinal <=> L-Histidine. L-Histidinal + H2O + NAD+ <=> L-Histidine + NADH + H+ (R01163, EC 1.1.1.23). Catalysed by histidinol dehydrogenase: hisD.

Heme biosynthesis, plants and bacteria, glutamate => heme (module M00121, complete in this genome):
(1) L-Glutamate <=> L-Glutamyl-tRNA(Glu). tRNA(Glu) + L-Glutamate + ATP <=> L-Glutamyl-tRNA(Glu) + Diphosphate + AMP (R05578, EC 6.1.1.17). Catalysed by glutamyl-tRNA synthetase: gltX (H4W19_18325).
(2) L-Glutamyl-tRNA(Glu) <=> (S)-4-Amino-5-oxopentanoate. L-Glutamyl-tRNA(Glu) + NADPH + H+ <=> (S)-4-Amino-5-oxopentanoate + tRNA(Glu) + NADP+ (R04109, EC 1.2.1.70). Catalysed by glutamyl-tRNA reductase: H4W19_17825.
(3) (S)-4-Amino-5-oxopentanoate <=> 5-Aminolevulinate. 5-Aminolevulinate <=> (S)-4-Amino-5-oxopentanoate (R02272, EC 5.4.3.8). Catalysed by glutamate-1-semialdehyde 2,1-aminomutase: hemL (H4W19_10310).
(4) 5-Aminolevulinate <=> Porphobilinogen. 2 5-Aminolevulinate <=> Porphobilinogen + 2 H2O (R00036, EC 4.2.1.24). Catalysed by porphobilinogen synthase: hemB (H4W19_12075).
(5) Porphobilinogen <=> Hydroxymethylbilane. 4 Porphobilinogen + H2O <=> Hydroxymethylbilane + 4 Ammonia (R00084, EC 2.5.1.61). Catalysed by hydroxymethylbilane synthase: hemC (H4W19_15405).
(6) Hydroxymethylbilane <=> Uroporphyrinogen III. Hydroxymethylbilane <=> Uroporphyrinogen III + H2O (R03165, EC 4.2.1.75). Catalysed by uroporphyrinogen-III synthase: H4W19_13775.
(7) Uroporphyrinogen III <=> Coproporphyrinogen III. Uroporphyrinogen III <=> Coproporphyrinogen III + 4 CO2 (R03197, EC 4.1.1.37). Catalysed by uroporphyrinogen decarboxylase: H4W19_09115.
(8) Coproporphyrinogen III <=> Protoporphyrinogen IX. Coproporphyrinogen III + Oxygen <=> Protoporphyrinogen IX + 2 CO2 + 2 H2O (R03220, EC 1.3.3.3). Catalysed by coproporphyrinogen III oxidase: hemF (H4W19_12010). Alternatively: Coproporphyrinogen III + 2 S-Adenosyl-L-methionine <=> Protoporphyrinogen IX + 2 CO2 + 2 L-Methionine + 2 5'-Deoxyadenosine (R06895, EC 1.3.98.3). Catalysed by oxygen-independent coproporphyrinogen III oxidase: hemN (H4W19_03765), hemN (H4W19_11170).
(9) Protoporphyrinogen IX => Protoporphyrin. Protoporphyrinogen IX + 3 Acceptor <=> Protoporphyrin + 3 Reduced acceptor (R12605, EC 1.3.99.-). Catalysed by protoporphyrinogen IX oxidase: H4W19_00445.
(10) Protoporphyrin <=> Heme. Protoporphyrin + Fe2+ <=> Heme + 2 H+ (R00310, EC 4.98.1.1). Catalysed by protoporphyrin/coproporphyrin ferrochelatase: hemH (H4W19_12395).

Riboflavin biosynthesis, plants and bacteria, GTP => riboflavin/FMN/FAD (module M00125, complete in this genome):
(1) GTP <=> 2,5-Diamino-6-(5-phospho-D-ribosylamino)pyrimidin-4(3H)-one. GTP + 4 H2O <=> Formate + 2,5-Diamino-6-(5-phospho-D-ribosylamino)pyrimidin-4(3H)-one + 2 Orthophosphate (R00425, EC 3.5.4.25). Catalysed by 3,4-dihydroxy 2-butanone 4-phosphate synthase / GTP cyclohydrolase II: ribB (H4W19_09525).
(2) 2,5-Diamino-6-(5-phospho-D-ribosylamino)pyrimidin-4(3H)-one <=> 5-Amino-6-(5'-phosphoribosylamino)uracil. 2,5-Diamino-6-(5-phospho-D-ribosylamino)pyrimidin-4(3H)-one + H2O <=> 5-Amino-6-(5'-phosphoribosylamino)uracil + Ammonia (R03459, EC 3.5.4.26). Catalysed by diaminohydroxyphosphoribosylaminopyrimidine deaminase / 5-amino-6-(5-phosphoribosylamino)uracil reductase: ribD (H4W19_09540).
(3) 5-Amino-6-(5'-phosphoribosylamino)uracil <=> 5-Amino-6-(5'-phospho-D-ribitylamino)uracil. 5-Amino-6-(5'-phospho-D-ribitylamino)uracil + NADP+ <=> 5-Amino-6-(5'-phosphoribosylamino)uracil + NADPH + H+ (R03458, EC 1.1.1.193). Catalysed by diaminohydroxyphosphoribosylaminopyrimidine deaminase / 5-amino-6-(5-phosphoribosylamino)uracil reductase: ribD.
(4) 5-Amino-6-(5'-phospho-D-ribitylamino)uracil <=> 5-Amino-6-(1-D-ribitylamino)uracil. 5-Amino-6-(5'-phospho-D-ribitylamino)uracil + H2O <=> 5-Amino-6-(1-D-ribitylamino)uracil + Orthophosphate (R07280, EC 3.1.3.104). Catalysed by FMN hydrolase / 5-amino-6-(5-phospho-D-ribitylamino)uracil phosphatase: H4W19_10785.
(5) New starting compound: D-Ribulose 5-phosphate <=> L-3,4-Dihydroxybutan-2-one 4-phosphate. D-Ribulose 5-phosphate <=> L-3,4-Dihydroxybutan-2-one 4-phosphate + Formate (R07281, EC 4.1.99.12). Catalysed by 3,4-dihydroxy 2-butanone 4-phosphate synthase / GTP cyclohydrolase II: ribB.
(6) 5-Amino-6-(1-D-ribitylamino)uracil + L-3,4-Dihydroxybutan-2-one 4-phosphate <=> 6,7-Dimethyl-8-(D-ribityl)lumazine. 5-Amino-6-(1-D-ribitylamino)uracil + L-3,4-Dihydroxybutan-2-one 4-phosphate <=> 6,7-Dimethyl-8-(D-ribityl)lumazine + 2 H2O + Orthophosphate (R04457, EC 2.5.1.78). Catalysed by 6,7-dimethyl-8-ribityllumazine synthase: H4W19_09520.
(7) 6,7-Dimethyl-8-(D-ribityl)lumazine <=> Riboflavin. 2 6,7-Dimethyl-8-(D-ribityl)lumazine <=> Riboflavin + 5-Amino-6-(1-D-ribitylamino)uracil (R00066, EC 2.5.1.9). Catalysed by riboflavin synthase: H4W19_09530.
(8) Riboflavin <=> FMN. ATP + Riboflavin <=> ADP + FMN (R00549, EC 2.7.1.26). Catalysed by riboflavin kinase / FMN adenylyltransferase: H4W19_07525.
(9) FMN <=> FAD. ATP + FMN <=> Diphosphate + FAD (R00161, EC 2.7.7.2). Catalysed by riboflavin kinase / FMN adenylyltransferase: H4W19_07525.

Siroheme biosynthesis, glutamyl-tRNA => siroheme (module M00846, complete in this genome):
(1) L-Glutamyl-tRNA(Glu) <=> (S)-4-Amino-5-oxopentanoate. Reaction R04109 (H4W19_17825), as in step 2 of module M00121.
(2) (S)-4-Amino-5-oxopentanoate <=> 5-Aminolevulinate. Reaction R02272 (hemL), as in step 3 of module M00121.
(3) 5-Aminolevulinate <=> Porphobilinogen. Reaction R00036 (hemB), as in step 4 of module M00121.
(4) Porphobilinogen <=> Hydroxymethylbilane. Reaction R00084 (hemC), as in step 5 of module M00121.
(5) Hydroxymethylbilane <=> Uroporphyrinogen III. Reaction R03165 (H4W19_13775), as in step 6 of module M00121.
(6) Uroporphyrinogen III <=> Precorrin 2. 2 S-Adenosyl-L-methionine + Uroporphyrinogen III <=> 2 S-Adenosyl-L-homocysteine + Precorrin 2 (R03194, EC 2.1.1.107). Catalysed by uroporphyrin-III C-methyltransferase / precorrin-2 dehydrogenase / sirohydrochlorin ferrochelatase: cobA (H4W19_09695); uroporphyrin-III C-methyltransferase: H4W19_13770.
(7) Precorrin 2 <=> Sirohydrochlorin. Precorrin 2 + NAD+ <=> Sirohydrochlorin + NADH + H+ (R03947, EC 1.3.1.76). Catalysed by uroporphyrin-III C-methyltransferase / precorrin-2 dehydrogenase / sirohydrochlorin ferrochelatase: cobA.
(8) Sirohydrochlorin <=> Siroheme. Siroheme + 2 H+ <=> Fe2+ + Sirohydrochlorin (R02864, EC 4.99.1.4). Catalysed by uroporphyrin-III C-methyltransferase / precorrin-2 dehydrogenase / sirohydrochlorin ferrochelatase: cobA.

Shikimate pathway, phosphoenolpyruvate + erythrose-4P => chorismate (module M00022, complete in this genome):
(1) Phosphoenolpyruvate + D-Erythrose 4-phosphate <=> 2-Dehydro-3-deoxy-D-arabino-heptonate 7-phosphate. Phosphoenolpyruvate + D-Erythrose 4-phosphate + H2O <=> 2-Dehydro-3-deoxy-D-arabino-heptonate 7-phosphate + Orthophosphate (R01826, EC 2.5.1.54). Catalysed by 3-deoxy-7-phosphoheptulonate synthase: H4W19_10900, H4W19_18095.
(2) 2-Dehydro-3-deoxy-D-arabino-heptonate 7-phosphate <=> 3-Dehydroquinate. 2-Dehydro-3-deoxy-D-arabino-heptonate 7-phosphate <=> 3-Dehydroquinate + Orthophosphate (R03083, EC 4.2.3.4). Catalysed by 3-dehydroquinate synthase: H4W19_09105.
(3) 3-Dehydroquinate <=> 3-Dehydroshikimate. 3-Dehydroquinate <=> 3-Dehydroshikimate + H2O (R03084, EC 4.2.1.10). Catalysed by 3-dehydroquinate dehydratase I: H4W19_00775; 3-dehydroquinate dehydratase II: aroQ (H4W19_10950).
(4) 3-Dehydroshikimate <=> Shikimate. Shikimate + NADP+ <=> 3-Dehydroshikimate + NADPH + H+ (R02413, EC 1.1.1.25). Catalysed by shikimate dehydrogenase: aroE (H4W19_12085).
(5) Shikimate <=> Shikimate 3-phosphate. ATP + Shikimate <=> ADP + Shikimate 3-phosphate (R02412, EC 2.7.1.71). Catalysed by shikimate kinase: H4W19_09100.
(6) Shikimate 3-phosphate <=> 5-O-(1-Carboxyvinyl)-3-phosphoshikimate. Phosphoenolpyruvate + Shikimate 3-phosphate <=> Orthophosphate + 5-O-(1-Carboxyvinyl)-3-phosphoshikimate (R03460, EC 2.5.1.19). Catalysed by 3-phosphoshikimate 1-carboxyvinyltransferase: aroA (H4W19_05185).
(7) 5-O-(1-Carboxyvinyl)-3-phosphoshikimate <=> Chorismate. 5-O-(1-Carboxyvinyl)-3-phosphoshikimate <=> Chorismate + Orthophosphate (R01714, EC 4.2.3.5). Catalysed by chorismate synthase: aroC (H4W19_06845).

Tryptophan biosynthesis, chorismate => tryptophan (module M00023, complete in this genome):
(1) Chorismate <=> Anthranilate. Chorismate + Ammonia <=> Anthranilate + Pyruvate + H2O (R00985, EC 4.1.3.27). Catalysed by anthranilate synthase component I: H4W19_16215; anthranilate synthase component II: H4W19_16230. Alternatively: Chorismate + L-Glutamine <=> Anthranilate + Pyruvate + L-Glutamate (R00986, EC 4.1.3.27). Catalysed by anthranilate synthase component I: H4W19_16215; anthranilate synthase component II: H4W19_16230.
(2) Anthranilate <=> N-(5-Phospho-D-ribosyl)anthranilate. N-(5-Phospho-D-ribosyl)anthranilate + Diphosphate <=> Anthranilate + 5-Phospho-alpha-D-ribose 1-diphosphate (R01073, EC 2.4.2.18). Catalysed by anthranilate phosphoribosyltransferase: trpD (H4W19_16235).
(3) N-(5-Phospho-D-ribosyl)anthranilate <=> 1-(2-Carboxyphenylamino)-1-deoxy-D-ribulose 5-phosphate (R03509, EC 5.3.1.24). Catalysed by phosphoribosylanthranilate isomerase: H4W19_06820.
(4) 1-(2-Carboxyphenylamino)-1-deoxy-D-ribulose 5-phosphate <=> Indoleglycerol phosphate. 1-(2-Carboxyphenylamino)-1-deoxy-D-ribulose 5-phosphate <=> Indoleglycerol phosphate + CO2 + H2O (R03508, EC 4.1.1.48). Catalysed by indole-3-glycerol phosphate synthase: trpC (H4W19_16245).
(5) Indoleglycerol phosphate <=> L-Tryptophan. L-Serine + Indoleglycerol phosphate <=> L-Tryptophan + D-Glyceraldehyde 3-phosphate + H2O (R02722, EC 4.2.1.20). Catalysed by tryptophan synthase alpha chain: H4W19_06805; tryptophan synthase beta chain: trpB (H4W19_06810).

Glyoxylate cycle (module M00012, complete in this genome):
(1) Acetyl-CoA + Oxaloacetate <=> Citrate. Citrate + CoA <=> Acetyl-CoA + H2O + Oxaloacetate (R00351, EC 2.3.3.1, 2.3.3.5). Catalysed by citrate synthase: H4W19_09890, H4W19_18145; 2-methylcitrate synthase: prpC (H4W19_18155).
(2) Citrate <=> cis-Aconitate. Citrate <=> cis-Aconitate + H2O (R01325, EC 4.2.1.3). Catalysed by aconitate hydratase: acnA (H4W19_03630); aconitate hydratase 2 / 2-methylisocitrate dehydratase: acnB (H4W19_03645).
(3) cis-Aconitate <=> Isocitrate. Isocitrate <=> cis-Aconitate + H2O (R01900, EC 4.2.1.3). Catalysed by aconitate hydratase: acnA; aconitate hydratase 2 / 2-methylisocitrate dehydratase: acnB.
(4) Isocitrate <=> Glyoxylate. Isocitrate <=> Succinate + Glyoxylate (R00479, EC 4.1.3.1). Catalysed by isocitrate/methylisocitrate lyase: aceA (H4W19_14630).
(5) Acetyl-CoA + Glyoxylate <=> (S)-Malate. (S)-Malate + CoA <=> Acetyl-CoA + H2O + Glyoxylate (R00472, EC 2.3.3.9). Catalysed by malate synthase: H4W19_14625.
(6) (S)-Malate <=> Oxaloacetate. (S)-Malate + NAD+ <=> Oxaloacetate + NADH + H+ (R00342, EC 1.1.1.37). Catalysed by malate dehydrogenase: H4W19_18130.

Threonine biosynthesis, aspartate => homoserine => threonine (module M00018, complete in this genome):
(1) L-Aspartate <=> 4-Phospho-L-aspartate. ATP + L-Aspartate <=> ADP + 4-Phospho-L-aspartate (R00480, EC 2.7.2.4). Catalysed by bifunctional aspartokinase / homoserine dehydrogenase 1: thrA (H4W19_02160); bifunctional diaminopimelate decarboxylase / aspartate kinase: H4W19_08640.
(2) 4-Phospho-L-aspartate <=> L-Aspartate 4-semialdehyde. L-Aspartate 4-semialdehyde + Orthophosphate + NADP+ <=> 4-Phospho-L-aspartate + NADPH + H+ (R02291, EC 1.2.1.11). Catalysed by aspartate-semialdehyde dehydrogenase: H4W19_06835.
(3) L-Aspartate 4-semialdehyde <=> L-Homoserine. L-Homoserine + NAD+ <=> L-Aspartate 4-semialdehyde + NADH + H+ (R01773, EC 1.1.1.3). Catalysed by homoserine dehydrogenase: H4W19_09175; bifunctional aspartokinase / homoserine dehydrogenase 1: thrA. Alternatively: L-Homoserine + NADP+ <=> L-Aspartate 4-semialdehyde + NADPH + H+ (R01775, EC 1.1.1.3). Catalysed by homoserine dehydrogenase: H4W19_09175; bifunctional aspartokinase / homoserine dehydrogenase 1: thrA.
(4) L-Homoserine <=> O-Phospho-L-homoserine. ATP + L-Homoserine <=> ADP + O-Phospho-L-homoserine (R01771, EC 2.7.1.39). Catalysed by homoserine kinase: H4W19_02165.
(5) O-Phospho-L-homoserine <=> L-Threonine. O-Phospho-L-homoserine + H2O <=> L-Threonine + Orthophosphate (R01466, EC 4.2.3.1). Catalysed by threonine synthase: thrC (H4W19_02170).

Pantothenate biosynthesis, valine/L-aspartate => pantothenate (module M00119, complete in this genome):
(1) L-Valine <=> 3-Methyl-2-oxobutanoic acid. Reaction R01214 (H4W19_17690), as in step 5 of module M00019.
(2) 3-Methyl-2-oxobutanoic acid <=> 2-Dehydropantoate. 5,10-Methylenetetrahydrofolate + 3-Methyl-2-oxobutanoic acid + H2O <=> Tetrahydrofolate + 2-Dehydropantoate (R01226, EC 2.1.2.11). Catalysed by 3-methyl-2-oxobutanoate hydroxymethyltransferase: panB (H4W19_07015).
(3) 2-Dehydropantoate <=> (R)-Pantoate. (R)-Pantoate + NADP+ <=> 2-Dehydropantoate + NADPH + H+ (R02472, EC 1.1.1.169). Catalysed by 2-dehydropantoate 2-reductase: panE (H4W19_13075).
(4) New starting compound: L-Aspartate <=> beta-Alanine. L-Aspartate <=> beta-Alanine + CO2 (R00489, EC 4.1.1.11). Catalysed by aspartate 1-decarboxylase: H4W19_07005.
(5) (R)-Pantoate + beta-Alanine <=> Pantothenate. ATP + (R)-Pantoate + beta-Alanine <=> AMP + Diphosphate + Pantothenate (R02473, EC 6.3.2.1). Catalysed by pantoate--beta-alanine ligase: H4W19_07010.

Leucine biosynthesis, 2-oxoisovalerate => 2-oxoisocaproate (module M00432, complete in this genome):
(1) 3-Methyl-2-oxobutanoic acid + Acetyl-CoA <=> alpha-Isopropylmalate. alpha-Isopropylmalate + CoA <=> Acetyl-CoA + 3-Methyl-2-oxobutanoic acid + H2O (R01213, EC 2.3.3.13). Catalysed by 2-isopropylmalate synthase: H4W19_15700.
(2) alpha-Isopropylmalate <=> (2R,3S)-3-Isopropylmalate. alpha-Isopropylmalate <=> 2-Isopropylmaleate + H2O (R03968, EC 4.2.1.33). Catalysed by 3-isopropylmalate/(R)-2-methylmalate dehydratase large subunit: leuC (H4W19_15695); 3-isopropylmalate/(R)-2-methylmalate dehydratase small subunit: leuD (H4W19_15690). Then: (2R,3S)-3-Isopropylmalate <=> 2-Isopropylmaleate + H2O (R04001, EC 4.2.1.33). Catalysed by 3-isopropylmalate/(R)-2-methylmalate dehydratase large subunit: leuC; 3-isopropylmalate/(R)-2-methylmalate dehydratase small subunit: leuD.
(3) (2R,3S)-3-Isopropylmalate => 4-Methyl-2-oxopentanoate. (2R,3S)-3-Isopropylmalate + NAD+ <=> (2S)-2-Isopropyl-3-oxosuccinate + NADH + H+ (R04426, EC 1.1.1.85). Catalysed by 3-isopropylmalate dehydrogenase: leuB (H4W19_15685). Then: 4-Methyl-2-oxopentanoate + CO2 <=> (2S)-2-Isopropyl-3-oxosuccinate (R01652). Non-enzymatic.

dTDP-L-Rha biosynthesis, Glc-1P => dTDP-L-Rha (module M00793, complete in this genome):
(1) D-Glucose 1-phosphate <=> dTDP-glucose. dTTP + D-Glucose 1-phosphate <=> Diphosphate + dTDP-glucose (R02328, EC 2.7.7.24). Catalysed by glucose-1-phosphate thymidylyltransferase: rfbA (H4W19_08600).
(2) dTDP-glucose <=> dTDP-4-oxo-6-deoxy-D-glucose. dTDP-glucose <=> dTDP-4-oxo-6-deoxy-D-glucose + H2O (R06513, EC 4.2.1.46). Catalysed by dTDP-glucose 4,6-dehydratase: rfbB (H4W19_08605).
(3) dTDP-4-oxo-6-deoxy-D-glucose <=> dTDP-4-dehydro-beta-L-rhamnose (R06514, EC 5.1.3.13). Catalysed by dTDP-4-dehydrorhamnose 3,5-epimerase: rfbC (H4W19_08595).
(4) dTDP-4-dehydro-beta-L-rhamnose <=> dTDP-L-rhamnose. dTDP-L-rhamnose + NADP+ <=> dTDP-4-dehydro-beta-L-rhamnose + NADPH + H+ (R02777, EC 1.1.1.133). Catalysed by dTDP-4-dehydrorhamnose reductase: rfbD (H4W19_08590).

Phenylalanine biosynthesis, chorismate => phenylpyruvate => phenylalanine (module M00024, complete in this genome):
(1) Chorismate <=> Prephenate (R01715, EC 5.4.99.5). Catalysed by chorismate mutase / prephenate dehydratase: pheA (H4W19_05190).
(2) Prephenate <=> Phenylpyruvate. Prephenate <=> Phenylpyruvate + H2O + CO2 (R01373, EC 4.2.1.51). Catalysed by chorismate mutase / prephenate dehydratase: pheA.
(3) Phenylpyruvate <=> L-Phenylalanine. L-Phenylalanine + 2-Oxoglutarate <=> Phenylpyruvate + L-Glutamate (R00694, EC 2.6.1.1, 2.6.1.57, 2.6.1.9). Catalysed by aspartate aminotransferase: H4W19_18125; histidinol-phosphate aminotransferase: H4W19_02525; aromatic-amino-acid transaminase: H4W19_05845.

Ubiquinone biosynthesis, prokaryotes, chorismate (+ polyprenyl-PP) => ubiquinol (module M00117, partly present):
(1) Chorismate <=> 4-Hydroxybenzoate. 4-Hydroxybenzoate + Pyruvate <=> Chorismate (R01302, EC 4.1.3.40). Catalysed by chorismate lyase / 3-hydroxybenzoate synthase: H4W19_12065.
(2) 4-Hydroxybenzoate + all-trans-Polyprenyl diphosphate <=> 4-Hydroxy-3-polyprenylbenzoate. all-trans-Polyprenyl diphosphate + 4-Hydroxybenzoate <=> 4-Hydroxy-3-polyprenylbenzoate + Diphosphate (R05000, EC 2.5.1.39). Catalysed by 4-hydroxybenzoate polyprenyltransferase: ubiA (H4W19_12520).
(3) 4-Hydroxy-3-polyprenylbenzoate <=> 2-Polyprenylphenol. 2-Polyprenylphenol + CO2 <=> 4-Hydroxy-3-polyprenylbenzoate (R04985, EC 4.1.1.98). Catalysed by 4-hydroxy-3-polyprenylbenzoate decarboxylase: H4W19_03905.
(4) 2-Polyprenylphenol <=> 2-Polyprenyl-6-hydroxyphenol. Reaction R08768. No gene is listed for this step.
(5) 2-Polyprenyl-6-hydroxyphenol <=> 2-Polyprenyl-6-methoxyphenol. 2-Polyprenyl-6-hydroxyphenol + S-Adenosyl-L-methionine <=> 2-Polyprenyl-6-methoxyphenol + S-Adenosyl-L-homocysteine (R08769, EC 2.1.1.222). Catalysed by 2-polyprenyl-6-hydroxyphenyl methylase / 3-demethylubiquinone-9 3-methyltransferase: ubiG (H4W19_02370).
(6) 2-Polyprenyl-6-methoxyphenol <=> 2-Methoxy-6-all-trans-polyprenyl-1,4-benzoquinol. 2-Polyprenyl-6-methoxyphenol + Oxygen <=> 2-Methoxy-6-all-trans-polyprenyl-1,4-benzoquinol + H2O (R12658, EC 1.14.13.-). Catalysed by 2-octaprenyl-6-methoxyphenol hydroxylase: ubiH (H4W19_17505).
(7) 2-Methoxy-6-all-trans-polyprenyl-1,4-benzoquinol <=> 5-Methoxy-2-methyl-3-(all-trans-polyprenyl)benzene-1,4-diol. S-Adenosyl-L-methionine + 2-Methoxy-6-all-trans-polyprenyl-1,4-benzoquinol <=> S-Adenosyl-L-homocysteine + 5-Methoxy-2-methyl-3-(all-trans-polyprenyl)benzene-1,4-diol (R09737, EC 2.1.1.201). Catalysed by demethylmenaquinone methyltransferase / 2-methoxy-6-polyprenyl-1,4-benzoquinol methylase: ubiE (H4W19_15500).
(8) 5-Methoxy-2-methyl-3-(all-trans-polyprenyl)benzene-1,4-diol <=> 3-Demethylubiquinol. 5-Methoxy-2-methyl-3-(all-trans-polyprenyl)benzene-1,4-diol + Reduced acceptor + Oxygen <=> 3-Demethylubiquinol + Acceptor + H2O (R12067, EC 1.14.99.60). Catalysed by 3-demethoxyubiquinol 3-hydroxylase: H4W19_17510; 3-demethoxyubiquinol 3-hydroxylase: H4W19_07445, coq7 (H4W19_16365).
(9) 3-Demethylubiquinol <=> Ubiquinol. S-Adenosyl-L-methionine + 3-Demethylubiquinol <=> S-Adenosyl-L-homocysteine + Ubiquinol (R12657, EC 2.1.1.64). Catalysed by 2-polyprenyl-6-hydroxyphenyl methylase / 3-demethylubiquinone-9 3-methyltransferase: ubiG.

C5 isoprenoid biosynthesis, non-mevalonate pathway (module M00096, partly present):
(1) D-Glyceraldehyde 3-phosphate + Pyruvate <=> 1-Deoxy-D-xylulose 5-phosphate. Pyruvate + D-Glyceraldehyde 3-phosphate <=> 1-Deoxy-D-xylulose 5-phosphate + CO2 (R05636, EC 2.2.1.7). Catalysed by 1-deoxy-D-xylulose-5-phosphate synthase: dxs (H4W19_08280).
(2) 1-Deoxy-D-xylulose 5-phosphate <=> 2-C-Methyl-D-erythritol 4-phosphate. 2-C-Methyl-D-erythritol 4-phosphate + NADP+ <=> 1-Deoxy-D-xylulose 5-phosphate + NADPH + H+ (R05688, EC 1.1.1.267). Catalysed by 1-deoxy-D-xylulose-5-phosphate reductoisomerase: H4W19_07805.
(3) 2-C-Methyl-D-erythritol 4-phosphate <=> 4-(Cytidine 5'-diphospho)-2-C-methyl-D-erythritol. 2-C-Methyl-D-erythritol 4-phosphate + CTP <=> 4-(Cytidine 5'-diphospho)-2-C-methyl-D-erythritol + Diphosphate (R05633, EC 2.7.7.60). Catalysed by 2-C-methyl-D-erythritol 4-phosphate cytidylyltransferase: H4W19_00550.
(4) 4-(Cytidine 5'-diphospho)-2-C-methyl-D-erythritol <=> 2-Phospho-4-(cytidine 5'-diphospho)-2-C-methyl-D-erythritol. 4-(Cytidine 5'-diphospho)-2-C-methyl-D-erythritol + ATP <=> 2-Phospho-4-(cytidine 5'-diphospho)-2-C-methyl-D-erythritol + ADP (R05634, EC 2.7.1.148). Catalysed by 4-diphosphocytidyl-2-C-methyl-D-erythritol kinase: ispE (H4W19_17840).
(5) 2-Phospho-4-(cytidine 5'-diphospho)-2-C-methyl-D-erythritol <=> 2-C-Methyl-D-erythritol 2,4-cyclodiphosphate. 2-Phospho-4-(cytidine 5'-diphospho)-2-C-methyl-D-erythritol <=> 2-C-Methyl-D-erythritol 2,4-cyclodiphosphate + CMP (R05637, EC 4.6.1.12). Catalysed by 2-C-methyl-D-erythritol 2,4-cyclodiphosphate synthase: ispF (H4W19_00555).
